Organism: Saccharomyces cerevisiae S288C
Source: YMDB

Proteins
Probable 1-acyl-sn-glycerol-3-phosphate acyltransferase (SLC1, YDL052C, P33333); Glycerol-3-phosphate O-acyltransferase 1 (GPT1, YBL011W, P32784); Glycerol-3-phosphate O-acyltransferase 2 (GPT2, YKR067W, P36148); Lysophospholipid acyltransferase (ALE1, YOR175C, Q08548); CDP-diacylglycerol--glycerol-3-phosphate 3-phosphatidyltransferase (PGS1, YCL004W, P25578); Phosphatidate cytidylyltransferase (CDS1, YBR029C, P38221); Cardiolipin synthase (CRD1, YDL142C, Q07560); Lipase 5 (TGL5, YOR081C, Q12043); Lipase 4 (TGL4, YKR089C, P36165); Phosphatidylglycerophosphatase GEP4, mitochondrial (GEP4, YHR100C, P38812); Taz1p (N1NWI7); Cld1p (N1P9W4); Mitochondrial distribution and morphology protein 35 (MDM35, YKL053C-A, O60200); Mitochondrial distribution and morphology protein 10 (MDM10, YAL010C, P18409); Maintenance of mitochondrial morphology protein 1 (MMM1, YLL006W, P41800); Mitochondrial distribution and morphology protein 34 (MDM34, YGL219C, P53083); Phosphatidate cytidylyltransferase, mitochondrial (TAM41, YGR046W, P53230); Protein UPS1, mitochondrial (UPS1, YLR193C, Q05776); Lysophosphatidic acid:oleoyl-CoA acyltransferase 1 (LOA1, YPR139C, Q06508); Mitochondrial distribution and morphology protein 12 (MDM12, YOL009C, Q92328)

Metabolites
Coenzyme A; Glycerol 3-phosphate; Pyrophosphate; LPA(16:0/0:0); Cytidine triphosphate; Palmityl-CoA; Dihydroxyacetone phosphate; Cytidine monophosphate; NADPH; NADP; hexadec-2-enoyl-CoA; palmitoyl-CoA; hydron; water; phosphate; PA(16:0/16:1(9Z)); CL(14:0/15:0/16:1(11Z)/23:1(11Z)); 1-MLCL(0:0/16:0/16:0/16:0); 2-MLCL(16:0/16:0/16:0/0:0); CDP-DG(14:0/15:0); CDP-DG(16:1(11Z)/23:1(11Z)); PA(14:0/15:0); PGP(14:0/15:0); PG(14:0/15:0); Glycerone phosphate

Reactions of these enzymes among the pathway's metabolites
1. PA(14:0/15:0) + Hydrogen Ion + Cytidine triphosphate => Pyrophosphate + CDP-DG(14:0/15:0); enzyme: Phosphatidate cytidylyltransferase (CDS1), Phosphatidate cytidylyltransferase, mitochondrial (TAM41)
2. CDP-DG(14:0/15:0) + Glycerol 3-phosphate => PGP(14:0/15:0) + Hydrogen Ion + Cytidine monophosphate; enzyme: CDP-diacylglycerol--glycerol-3-phosphate 3-phosphatidyltransferase (PGS1)
3. PGP(14:0/15:0) + Water => Phosphate + PG(14:0/15:0); enzyme: Phosphatidylglycerophosphatase GEP4, mitochondrial (GEP4)
4. PG(14:0/15:0) + CDP-DG(16:1(11Z)/23:1(11Z)) => Cytidine monophosphate + Hydrogen Ion + CL(14:0/15:0/16:1(11Z)/23:1(11Z)); enzyme: Cardiolipin synthase (CRD1)
5. CL(14:0/15:0/16:1(11Z)/23:1(11Z)) => 1-MLCL(0:0/16:0/16:0/16:0); enzyme: Cld1p (N1P9W4)
6. 2-MLCL(16:0/16:0/16:0/0:0) => CL(14:0/15:0/16:1(11Z)/23:1(11Z)); enzyme: Taz1p (N1NWI7)

Pathway: Cardiolipin Biosynthesis CL(14:0/15:0/16:1(11Z)/23:1(11Z)) (PW008744)